Pyruvate metabolism in Provencibacterium massiliense
Subsystem of 1841868.3 (emmamglass/ProbioticsAndWomensHealth), a genome-scale metabolic model of Provencibacterium massiliense. It holds 11 reactions and 23 genes.
The model file names no subsystems; reactions are grouped by the subsystem or pathway that their identifiers have in BiGG, VMH, KEGG or MetaCyc, so a group may be only a fragment of its pathway.
Gene identifiers with a prefix, such as pdn:HMPREF9137_2267, appear to be sequence matches in KEGG and can belong to other species.

1. (R)-S-Lactoylglutathione methylglyoxal-lyase (isomerizing) (rxn38132_c), EC 4.4.1.5
   (R)-S-Lactoylglutathione <-> GSH + 2-Oxopropanal  (cytosol)
   Genes: pdn:HMPREF9137_2267 or efc:EFAU004_01644 or sbu:SpiBuddy_0749 or cpas:Clopa_1658

2. Glyoxalase Ii (rxn33079_c), EC 3.1.2.6
   H2O + (R)-S-Lactoylglutathione <-> D-Lactate + GSH + H+  (cytosol)
   Genes: cace:CACET_c04110 or cck:Ccar_10345 or aman:B6F84_12130 or eac:EAL2_c09780 or cmd:B841_04985 or slz:B5P37_00055

3. Lactate Racemase (rxn01057_c), EC 5.1.2.1
   L-Lactate <-> D-Lactate  (cytosol)
   Genes: pft:JBW_03255 or capr:EQM14_03615

4. D-Lactate Dehydrogenase (rxn34235_c), EC 1.1.1.28
   NAD + D-Lactate <-> NADH + Pyruvate + H+  (cytosol)
   Genes: ebm:SG0102_13240

5. NTP:pyruvate O2-phosphotransferase (rxn01667_c), EC 2.7.1.40
   NTP + Pyruvate <-> NDP + Phosphoenolpyruvate + H+  (cytosol)
   Genes: coo:CCU_11290 or mlp:MLM_2537

6. Ppdk (rxn20655_c), EC 2.7.9.1
   ATP + Phosphate + Pyruvate -> PPi + AMP + Phosphoenolpyruvate + 2 H+  (cytosol)
   Genes: fpla:A4U99_00820

7. Pyruvate Formate Lyase (rxn34258_c), EC 2.3.1.54
   CoA + Pyruvate <-> Acetyl-CoA + Formate  (cytosol)
   Genes: pace:A6070_05715 or esr:ES1_02880

8. Acetyl Adenylate:Coa Acetyltransferase (rxn33484_c), EC 6.2.1.1
   CoA + Acetyl adenylate <-> AMP + Acetyl-CoA + H+  (cytosol)
   Genes: rch:RUM_09930 or ccel:CCDG5_0877

9. 'malic' enzyme (rxn37872_c), EC 1.1.1.38, 1.1.1.39
   NAD + L-Malate <-> NADH + CO2 + Pyruvate  (cytosol)
   Genes: fpla:A4U99_00660

10. Oxaloacetate Carboxy-Lyase (Pyruvate-Forming) (rxn00162_c), EC 1.1.1.38, 1.1.1.40, 4.1.1.112
   Oxaloacetate + H+ -> CO2 + Pyruvate  (cytosol)
   Genes: apj:APJL_1394 or rus:RBI_I01193

11. ATP:acetate adenylyltransferase (rxn32413_c), EC 6.2.1.1
   ATP + Acetate -> Acetyl adenylate + PPi  (cytosol)
   Genes: rch:RUM_09930 or ccel:CCDG5_0877

Genes: coo:CCU_11290, mlp:MLM_2537, pdn:HMPREF9137_2267, efc:EFAU004_01644, sbu:SpiBuddy_0749, cpas:Clopa_1658, cace:CACET_c04110, cck:Ccar_10345, aman:B6F84_12130, eac:EAL2_c09780, cmd:B841_04985, slz:B5P37_00055, fpla:A4U99_00820, apj:APJL_1394, rus:RBI_I01193, pft:JBW_03255, capr:EQM14_03615, pace:A6070_05715, esr:ES1_02880, rch:RUM_09930, ccel:CCDG5_0877, ebm:SG0102_13240, fpla:A4U99_00660